Pathway: Sulfur cycle - Roseobacter litoralis
KEGG pathway rli01320
Organism: Roseobacter litoralis (Prokaryotes > Bacteria > Alphaproteobacteria > Roseobacter)
Derived from the reference map by orthology, which does not show that the pathway is active here.
Class: Pathway map

Reactions:
  Sulfate => Adenylyl sulfate. ATP + Sulfate <=> Diphosphate + Adenylyl sulfate (R00529, EC 2.7.7.4). Catalysed by sulfate adenylyltransferase: cysC (RLO149_p630220).
  3'-Phosphoadenylyl sulfate => Sulfite. Thioredoxin + 3'-Phosphoadenylyl sulfate <=> Thioredoxin disulfide + Sulfite + Adenosine 3',5'-bisphosphate (R02021, EC 1.8.4.8). Catalysed by phosphoadenosine phosphosulfate reductase: cysH (RLO149_c014610).
  Sulfite => Hydrogen sulfide. Hydrogen sulfide + 3 NADP+ + 3 H2O <=> Sulfite + 3 NADPH + 3 H+ (R00858, EC 1.8.1.2). Catalysed by sulfite reductase (NADPH) hemoprotein beta-component: RLO149_c014620.
  Thiosulfate => Sulfate. Thiosulfate + 5 H2O + 8 Ferricytochrome c <=> 2 Sulfate + 8 Ferrocytochrome c + 10 H+ (R10151). Catalysed by L-cysteine S-thiosulfotransferase: soxA1 (RLO149_c031850); L-cysteine S-thiosulfotransferase: soxX (RLO149_c031880); S-sulfosulfanyl-L-cysteine sulfohydrolase: soxB1 (RLO149_c031840); sulfane dehydrogenase subunit SoxC: soxC (RLO149_c031830); sulfur-oxidizing protein SoxY: soxY (RLO149_c031870), RLO149_c037660, RLO149_c037760; sulfur-oxidizing protein SoxZ: soxZ (RLO149_c031860); S-disulfanyl-L-cysteine oxidoreductase SoxD: soxD4 (RLO149_c031820).
  Hydrogen sulfide => Sulfur. Hydrogen sulfide + 2 Ferricytochrome c <=> Sulfur + 2 Ferrocytochrome c + 2 H+ (R09499, EC 1.8.2.3). Catalysed by sulfide dehydrogenase [flavocytochrome c] flavoprotein chain: soxF (RLO149_c031800).
  Hydrogen sulfide => L-Cysteine. O-Acetyl-L-serine + Hydrogen sulfide <=> L-Cysteine + Acetate (R00897, EC 2.5.1.47). Catalysed by cysteine synthase: RLO149_c007760, cysK (RLO149_c014990), RLO149_c022260.

Modules complete in this genome:
  Cysteine biosynthesis, serine => cysteine (M00021)
  Sulfur oxidation, SOX system, thiosulfate => sulfate (M00595)
